# Amino sugar and nucleotide sugar metabolism - Klebsiella pneumoniae JM45
KEGG pathway kpj00520
Organism: Klebsiella pneumoniae JM45 (Prokaryotes > Bacteria > Enterobacteria > Klebsiella)
Genes are placed on KEGG's reference pathway by orthology. The organism may not use every step.
Class: Metabolism > Glycan biosynthesis and metabolism

UDP-MurNAc biosynthesis, Fru-6P => UDP-MurNAc (module M00995, complete in this genome):
1) D-Fructose 6-phosphate => D-Glucosamine 6-phosphate. L-Glutamine + D-Fructose 6-phosphate <=> L-Glutamate + D-Glucosamine 6-phosphate (R00768, EC 2.6.1.16). Catalysed by glutamine---fructose-6-phosphate transaminase (isomerizing): N559_0015.
2) D-Glucosamine 6-phosphate <=> alpha-D-Glucosamine 1-phosphate. alpha-D-Glucosamine 1-phosphate <=> D-Glucosamine 6-phosphate (R02060, EC 5.4.2.10). Catalysed by phosphoglucosamine mutase: N559_0581.
3) alpha-D-Glucosamine 1-phosphate => N-Acetyl-alpha-D-glucosamine 1-phosphate. Acetyl-CoA + alpha-D-Glucosamine 1-phosphate <=> CoA + N-Acetyl-alpha-D-glucosamine 1-phosphate (R05332, EC 2.3.1.157). Catalysed by bifunctional UDP-N-acetylglucosamine pyrophosphorylase / glucosamine-1-phosphate N-acetyltransferase: N559_0014.
4) N-Acetyl-alpha-D-glucosamine 1-phosphate => UDP-N-acetyl-alpha-D-glucosamine. UTP + N-Acetyl-alpha-D-glucosamine 1-phosphate <=> Diphosphate + UDP-N-acetyl-alpha-D-glucosamine (R00416, EC 2.7.7.23). Catalysed by bifunctional UDP-N-acetylglucosamine pyrophosphorylase / glucosamine-1-phosphate N-acetyltransferase: N559_0014.
5) UDP-N-acetyl-alpha-D-glucosamine => UDP-N-acetyl-3-(1-carboxyvinyl)-D-glucosamine. Phosphoenolpyruvate + UDP-N-acetyl-alpha-D-glucosamine <=> UDP-N-acetyl-3-(1-carboxyvinyl)-D-glucosamine + Orthophosphate (R00660, EC 2.5.1.7). Catalysed by UDP-N-acetylglucosamine 1-carboxyvinyltransferase: N559_0568.
6) UDP-N-acetyl-3-(1-carboxyvinyl)-D-glucosamine => UDP-N-acetylmuramate. UDP-N-acetylmuramate + NAD+ <=> UDP-N-acetyl-3-(1-carboxyvinyl)-D-glucosamine + NADH + H+ (R03191, EC 1.3.1.98). Catalysed by UDP-N-acetylmuramate dehydrogenase: N559_4943. Alternatively: UDP-N-acetylmuramate + NADP+ <=> UDP-N-acetyl-3-(1-carboxyvinyl)-D-glucosamine + NADPH + H+ (R03192, EC 1.3.1.98). Catalysed by UDP-N-acetylmuramate dehydrogenase: N559_4943.

UDP-Glc biosynthesis, Glc => UDP-Glc (module M00549, complete in this genome):
1) alpha-D-Glucose => alpha-D-Glucose 6-phosphate. ATP + alpha-D-Glucose <=> ADP + alpha-D-Glucose 6-phosphate (R01786, EC 2.7.1.2). Catalysed by glucokinase: N559_1513.
2) alpha-D-Glucose 6-phosphate <=> D-Glucose 1-phosphate. D-Glucose 1-phosphate <=> alpha-D-Glucose 6-phosphate (R00959, EC 5.4.2.2). Catalysed by phosphoglucomutase: N559_3618.
3) D-Glucose 1-phosphate <=> UDP-glucose. UTP + D-Glucose 1-phosphate <=> Diphosphate + UDP-glucose (R00289, EC 2.7.7.9). Catalysed by UTP--glucose-1-phosphate uridylyltransferase: N559_1747, N559_2076.

GDP-Man biosynthesis, Fru-6P => GDP-Man (module M01000, complete in this genome):
1) D-Fructose 6-phosphate <=> D-Mannose 6-phosphate. D-Mannose 6-phosphate <=> D-Fructose 6-phosphate (R00772, EC 5.3.1.8). Catalysed by mannose-6-phosphate isomerase: N559_2814.
2) D-Mannose 6-phosphate <=> D-Mannose 1-phosphate (R01818, EC 5.4.2.8). Catalysed by phosphomannomutase: N559_1768.
3) D-Mannose 1-phosphate <=> GDP-mannose. GTP + D-Mannose 1-phosphate <=> Diphosphate + GDP-mannose (R00885, EC 2.7.7.13). Catalysed by mannose-1-phosphate guanylyltransferase: N559_1767.

UDP-Gal biosynthesis, Gal => UDP-Gal (module M00554, complete in this genome):
1) alpha-D-Galactose => alpha-D-Galactose 1-phosphate. ATP + alpha-D-Galactose <=> ADP + alpha-D-Galactose 1-phosphate (R01092, EC 2.7.1.6). Catalysed by galactokinase: N559_3567.
2) alpha-D-Galactose 1-phosphate <=> UDP-alpha-D-galactose. UDP-glucose + alpha-D-Galactose 1-phosphate <=> D-Glucose 1-phosphate + UDP-alpha-D-galactose (R00955, EC 2.7.7.12). Catalysed by UDPglucose--hexose-1-phosphate uridylyltransferase: N559_3566.

UDP-GlcA/GalA biosynthesis, UDP-Glc => UDP-GlcA => UDP-GalA (module M00999, complete in this genome):
1) UDP-glucose => UDP-glucuronate. UDP-glucose + H2O + 2 NAD+ <=> UDP-glucuronate + 2 NADH + 2 H+ (R00286, EC 1.1.1.22). Catalysed by UDPglucose 6-dehydrogenase: N559_1764.
2) UDP-glucuronate <=> UDP-D-galacturonate (R01385, EC 5.1.3.6). Catalysed by UDP-glucuronate 4-epimerase: N559_1766.

Further reactions:
1,6-Anhydro-N-acetyl-beta-muramate => N-Acetylmuramic acid 6-phosphate. ATP + 1,6-Anhydro-N-acetyl-beta-muramate + H2O <=> ADP + N-Acetylmuramic acid 6-phosphate (R12755, EC 2.7.1.170). Catalysed by anhydro-N-acetylmuramic acid kinase: N559_2308.
N-Acetyl-D-glucosamine => N-Acetyl-D-glucosamine 6-phosphate. ATP + N-Acetyl-D-glucosamine <=> ADP + N-Acetyl-D-glucosamine 6-phosphate (R01201, EC 2.7.1.59). Catalysed by N-acetylglucosamine kinase: N559_3171.
UDP-glucose <=> UDP-alpha-D-galactose (R00291, EC 5.1.3.2). Catalysed by UDP-glucose 4-epimerase: N559_3565.
D-Glucosamine 6-phosphate => D-Fructose 6-phosphate. D-Glucosamine 6-phosphate + H2O <=> D-Fructose 6-phosphate + Ammonia (R00765, EC 3.5.99.6). Catalysed by glucosamine-6-phosphate deaminase: N559_3629.
UDP-N-acetyl-alpha-D-glucosamine <=> UDP-N-acetyl-D-mannosamine (R00420, EC 5.1.3.14). Catalysed by UDP-N-acetylglucosamine 2-epimerase (non-hydrolysing): N559_4999.
Chitin => N-Acetyl-D-glucosamine. Chitin + H2O <=> N-Acetyl-D-glucosamine + Chitin (R01206, EC 3.2.1.14). Catalysed by chitinase: N559_3091.
N-Acetyl-D-mannosamine 6-phosphate <=> N-Acetyl-D-glucosamine 6-phosphate. N-Acetyl-D-glucosamine 6-phosphate <=> N-Acetyl-D-mannosamine 6-phosphate (R02087, EC 5.1.3.9). Catalysed by N-acylglucosamine-6-phosphate 2-epimerase: N559_0537.
N-Acetyl-D-glucosamine 6-phosphate => D-Glucosamine 6-phosphate. N-Acetyl-D-glucosamine 6-phosphate + H2O <=> D-Glucosamine 6-phosphate + Acetate (R02059, EC 3.5.1.25). Catalysed by N-acetylglucosamine-6-phosphate deacetylase: N559_3630.
N-Acetyl-D-glucosamine => N-Acetyl-D-glucosamine 6-phosphate. Protein N(pi)-phospho-L-histidine + N-Acetyl-D-glucosamine <=> Protein histidine + N-Acetyl-D-glucosamine 6-phosphate (R05199, EC 2.7.1.193). Catalysed by sugar PTS system EIIA component: N559_1491; N-acetylglucosamine PTS system EIICBA or EIICB component: N559_3628.
Chitin => Chitobiose. Chitin + H2O <=> Chitobiose + Chitin (R02334, EC 3.2.1.14). Catalysed by chitinase: N559_3091.
Chitobiose => N-Acetyl-D-glucosamine. Chitobiose + H2O <=> 2 N-Acetyl-D-glucosamine (R00022, EC 3.2.1.52). Catalysed by beta-N-acetylhexosaminidase: N559_3184.
N-Acetylmuramic acid 6-phosphate <=> N-Acetyl-D-glucosamine 6-phosphate. (R)-Lactate + N-Acetyl-D-glucosamine 6-phosphate <=> N-Acetylmuramic acid 6-phosphate + H2O (R08555, EC 4.2.1.126). Catalysed by N-acetylmuramic acid 6-phosphate etherase: N559_0101, N559_2772.
N-Acetylmuramate => N-Acetylmuramic acid 6-phosphate. N-Acetylmuramate + Protein N(pi)-phospho-L-histidine <=> N-Acetylmuramic acid 6-phosphate + Protein histidine (R08559, EC 2.7.1.192). Catalysed by sugar PTS system EIIA component: N559_1491; N-acetylmuramic acid PTS system EIICB component: N559_0100.
alpha-D-Glucose 6-phosphate <=> beta-D-Fructose 6-phosphate (R02740, EC 5.3.1.9). Catalysed by glucose-6-phosphate isomerase: N559_4888.
alpha-D-Glucose 6-phosphate <=> D-Fructose 6-phosphate (R13199, EC 5.3.1.9). Catalysed by glucose-6-phosphate isomerase: N559_4888.
D-Glucose 1-phosphate <=> ADP-glucose. ATP + D-Glucose 1-phosphate <=> Diphosphate + ADP-glucose (R00948, EC 2.7.7.27). Catalysed by glucose-1-phosphate adenylyltransferase: N559_0358.
D-Glucose 1-phosphate => dTDP-glucose. dTTP + D-Glucose 1-phosphate <=> Diphosphate + dTDP-glucose (R02328, EC 2.7.7.24). Catalysed by glucose-1-phosphate thymidylyltransferase: N559_4996.
1,4-beta-D-Xylan => D-Xylose. D-Xylose + 1,4-beta-D-Xylan <=> 1,4-beta-D-Xylan + H2O (R01433, EC 3.2.1.37). Catalysed by xylan 1,4-beta-xylosidase: N559_4580.
D-Mannose => D-Mannose 6-phosphate. Protein N(pi)-phospho-L-histidine + D-Mannose <=> Protein histidine + D-Mannose 6-phosphate (R02630, EC 2.7.1.191). Catalysed by mannose PTS system EIIA component: N559_3775; mannose PTS system EIIAB component: N559_1931; mannose PTS system EIIC component: N559_1930; mannose PTS system EIID component: N559_1929.
D-Fructose => D-Fructose 6-phosphate. ATP + D-Fructose <=> ADP + D-Fructose 6-phosphate (R00760, EC 2.7.1.4). Catalysed by fructokinase: N559_1158, N559_3831, N559_4075.
D-Glucose => alpha-D-Glucose 6-phosphate. Protein N(pi)-phospho-L-histidine + D-Glucose <=> Protein histidine + alpha-D-Glucose 6-phosphate (R02738, EC 2.7.1.199). Catalysed by sugar PTS system EIIA component: N559_1491; glucose PTS system EIICB or EIICBA component: N559_3189.

Modules complete in this genome:
UDP-Glc biosynthesis, Glc => UDP-Glc (M00549)
UDP-Gal biosynthesis, Gal => UDP-Gal (M00554)
UDP-GlcNAc biosynthesis, prokaryotes, Fru-6P => UDP-GlcNAc (M00909)
UDP-MurNAc biosynthesis, Fru-6P => UDP-MurNAc (M00995)
UDP-GlcA/GalA biosynthesis, UDP-Glc => UDP-GlcA => UDP-GalA (M00999)
GDP-Man biosynthesis, Fru-6P => GDP-Man (M01000)
